One subsystem of Phenylobacterium-zucineum (paromita98/RECONSTRUCTION-OF-GENOME-SCALE-METABOLIC-MODEL), a genome-scale metabolic model of Phenylobacterium zucineum: 9 reactions and 4 genes.

- Adenylosuccinate <-> AMP + Fumarate in the cytosol. N6-(1,2-dicarboxyethyl)AMP AMP-lyase (fumarate-forming) (EC 4.3.2.2), encoded by NC_011144_1_1134761_1133478.
- SAICAR <-> H+ + Fumarate + AICAR in the cytosol. 1-(5'-Phosphoribosyl)-5-amino-4-(N-succinocarboxamide)-imidazole AMP-lyase (EC 4.3.2.2), encoded by NC_011144_1_1134761_1133478.
- 10-Formyltetrahydrofolate + AICAR <-> Tetrahydrofolate + FAICAR in the cytosol. 10-Formyltetrahydrofolate:5'-phosphoribosyl-5-amino-4-imidazolecarboxamide formyltransferase (EC 2.1.2.3), encoded by NC_011144_1_3959349_3957796.
- H2O + IMP <-> FAICAR in the cytosol. IMP 1,2-hydrolase (decyclizing) (EC 3.5.4.10), encoded by NC_011144_1_3959349_3957796.
- ATP + H2CO3 + AIR -> H+ + ADP + Phosphate + 5-phosphoribosyl-5-carboxyaminoimidazole in the cytosol. 5-amino-1-(5-phospho-D-ribosyl)imidazole:carbon-dioxide ligase (ADP-forming) (EC 6.3.4.18), encoded by NC_011144_1_3728937_3727915.
- 5-phosphoribosyl-5-carboxyaminoimidazole <-> 5'-Phosphoribosyl-4-carboxy-5-aminoimidazole in the cytosol. 5-carboxyamino-1-(5-phospho-D-ribosyl)imidazole carboxymutase (EC 5.4.99.18), no gene assigned.
- ATP + L-Aspartate + 5'-Phosphoribosyl-4-carboxy-5-aminoimidazole -> H+ + ADP + Phosphate + SAICAR in the cytosol. 1-(5-Phosphoribosyl)-5-amino-4-carboxyimidazole:L-aspartate ligase (ADP-forming) (EC 6.3.2.6), encoded by NC_011144_1_1131360_1130608.
- ATP + H2CO3 + AIR -> H+ + ADP + Phosphate + 5'-Phosphoribosyl-4-carboxy-5-aminoimidazole in the cytosol. NCAIR synthetase and NCAIR mutase (EC 6.3.4.18), encoded by NC_011144_1_3728937_3727915.
- CO2 + H2O + ATP + AIR -> 2 H+ + ADP + Phosphate + 5'-Phosphoribosyl-4-carboxy-5-aminoimidazole in the cytosol. phosphoribosylaminoimidazole carboxylase (ATP-dependent) (EC 6.3.4.18), encoded by NC_011144_1_3728937_3727915.

Subsystem: inosine-5'-phosphate biosynthesis I